One subsystem of Alistipes shahii WAL 8301 (Venkateshwaran-32/microbiome_butyrate_production_research-), a genome-scale metabolic model of Alistipes shahii WAL 8301: 18 reactions and 3 genes.

1. Hydrolysis of L-alanyl-L-aspartate, EC 3.4.11.23
   L-alanyl-L-aspartate + H2O <-> L-alanine + L-aspartate(1-)  (cytoplasm)
   Genes: g.3099.peg.1376 or g.3099.peg.549 or g.3099.peg.2495

2. Hydrolysis of L-alanyl-L-glutamine, EC 3.4.11.23
   L-alanyl-L-glutamine + H2O <-> L-alanine + L-glutamine  (cytoplasm)
   Genes: g.3099.peg.1376 or g.3099.peg.549 or g.3099.peg.2495

3. Hydrolysis of L-alanyl-L-glutamate, EC 3.4.11.23
   L-alanyl-L-glutamate + H2O <-> L-alanine + L-glutamate(1-)  (cytoplasm)
   Genes: g.3099.peg.1376 or g.3099.peg.549 or g.3099.peg.2495

4. Hydrolysis of L-alanylglycine, EC 3.4.11.23
   L-alanylglycine + H2O <-> L-alanine + Glycine  (cytoplasm)
   Genes: g.3099.peg.1376 or g.3099.peg.549 or g.3099.peg.2495

5. Hydrolysis of L-alanyl-L-histidine, EC 3.4.11.23
   L-alanyl-L-histidine + H2O <-> L-alanine + L-histidine  (cytoplasm)
   Genes: g.3099.peg.1376 or g.3099.peg.2495 or g.3099.peg.549

6. Hydrolysis of L-alanyl-L-leucine, EC 3.4.11.23
   L-alanyl-L-leucine + H2O <-> L-alanine + L-leucine  (cytoplasm)
   Genes: g.3099.peg.1376 or g.3099.peg.549 or g.3099.peg.2495

7. Hydrolysis of L-alanyl-L-threonine, EC 3.4.11.23
   L-alanyl-L-threonine + H2O <-> L-alanine + L-threonine  (cytoplasm)
   Genes: g.3099.peg.1376 or g.3099.peg.2495 or g.3099.peg.549

8. Hydrolysis of L-methionyl-L-alanine, EC 3.4.11.23
   H2O + L-methionyl-L-alanine <-> L-alanine + L-methionine  (cytoplasm)
   Genes: g.3099.peg.1376 or g.3099.peg.549 or g.3099.peg.2495

9. Hydrolysis of Glycyl-L-methionine, EC 3.4.11.23
   Glycyl-L-methionine + H2O <-> Glycine + L-methionine  (cytoplasm)
   Genes: g.3099.peg.1376 or g.3099.peg.2495 or g.3099.peg.549

10. Hydrolysis of Glycyl-L-asparagine, EC 3.4.11.23
   Glycyl-L-asparagine + H2O <-> L-asparagine + Glycine  (cytoplasm)
   Genes: g.3099.peg.1376 or g.3099.peg.549 or g.3099.peg.2495

11. Hydrolysis of Glycyl-L-aspartate, EC 3.4.11.23
   Glycyl-L-aspartate + H2O <-> L-aspartate(1-) + Glycine  (cytoplasm)
   Genes: g.3099.peg.1376 or g.3099.peg.2495 or g.3099.peg.549

12. Hydrolysis of Glycyl-L-glutamine, EC 3.4.11.23
   Glycyl-L-glutamine + H2O <-> L-glutamine + Glycine  (cytoplasm)
   Genes: g.3099.peg.1376 or g.3099.peg.2495 or g.3099.peg.549

13. Hydrolysis of Glycyl-L-glutamate, EC 3.4.11.23
   Glycyl-L-glutamate + H2O <-> L-glutamate(1-) + Glycine  (cytoplasm)
   Genes: g.3099.peg.1376 or g.3099.peg.549 or g.3099.peg.2495

14. Hydrolysis of Glycylleucine, EC 3.4.11.2
   Glycylleucine + H2O <-> Glycine + L-leucine  (cytoplasm)
   Genes: g.3099.peg.1376 or g.3099.peg.549 or g.3099.peg.2495

15. Hydrolysis of Glycylphenylalanine, EC 3.4.11.2
   Glycylphenylalanine + H2O <-> Glycine + L-phenylalanine  (cytoplasm)
   Genes: g.3099.peg.1376 or g.3099.peg.549 or g.3099.peg.2495

16. Hydrolysis of Prolylglycine, EC 3.4.13.18
   Glycylproline + H2O <-> Glycine + L-proline  (cytoplasm)
   Genes: g.3099.peg.1376 or g.3099.peg.2495 or g.3099.peg.549

17. Hydrolysis of Glycyl-L-tyrosine, EC 3.4.11.23
   Glycyl-L-tyrosine + H2O <-> Glycine + L-tyrosine  (cytoplasm)
   Genes: g.3099.peg.1376 or g.3099.peg.549 or g.3099.peg.2495

18. Gly-Cys aminopeptidase
   Gly-Cys + H2O -> L-cysteine + Glycine  (cytoplasm)
   Genes: g.3099.peg.1376 or g.3099.peg.2495 or g.3099.peg.549

Genes: g.3099.peg.1376, g.3099.peg.549, g.3099.peg.2495

Subsystem: Peptide metabolism